One subsystem of EMBL GEMs Actinomyces timonensis DSM 23838 7400942, a genome-scale metabolic model of Actinomyces timonensis DSM 23838 7400942: 6 reactions and 3 genes.
The model file names no subsystems; reactions are grouped by the subsystem or pathway that their identifiers have in BiGG, VMH, KEGG or MetaCyc, so a group may be only a fragment of its pathway.

1. Arabinose reductase, EC 1.1.1.2, 1.1.1.21
   L-Arabinose + H+ + NADPH <-> NADP+ + L Arabinitol  (cytosol)
   Genes: WP_017177221.1

2. Beta glucosidase  cellobiose, EC 3.2.1.21, 3.2.1.74
   H2O + Cellobiose -> 2 D-Glucose  (extracellular space)
   Genes: WP_017178550.1

3. Beta glucosidase  methyl alpha D glucoside, EC 3.2.1.21
   H2O + Alpha Methyl D glucoside -> D-Glucose + Methanol  (extracellular space)
   Genes: WP_017178550.1

4. Beta glucosidase, EC 3.2.1.21
   H2O + Beta Methylglucoside -> D-Glucose + Methanol  (extracellular space)
   Genes: WP_017178550.1

5. Methyl cis aconitase
   2-Methylcitrate <-> Methylisocitrate  (cytosol)

6. Maltodextrin glucosidase  dextrin
   2 H2O + Dextrin -> 2 D-Glucose  (cytosol)
   Genes: WP_017179213.1

Genes: WP_017177221.1, WP_017178550.1, WP_017179213.1

Subsystem: Carbohydrates and related molecules